Diacylglycerol O-acyltransferase (Diacylglycerol O-acyltransferase 1, DGAT1, UniProt O75907) (part 77 of 91)

Organism: Homo sapiens

Reactions catalysed:
DG(a-25:0/17:0/0:0) + Heneicosanoyl-CoA => TG(a-25:0/17:0/21:0) + Coenzyme A
DG(a-25:0/17:0/0:0) + Docosanoyl-CoA => TG(a-25:0/17:0/22:0) + Coenzyme A
DG(a-25:0/17:0/0:0) + Octanoyl-CoA => TG(a-25:0/17:0/8:0) + Coenzyme A
DG(a-25:0/17:0/0:0) + Anteisotridecanoyl-CoA => TG(a-25:0/17:0/a-13:0) + Coenzyme A
DG(a-25:0/17:0/0:0) + Anteisopentadecanoyl-CoA => TG(a-25:0/17:0/a-15:0) + Coenzyme A
DG(a-25:0/17:0/0:0) + Anteisoheptadecanoyl-CoA => TG(a-25:0/17:0/a-17:0) + Coenzyme A
DG(a-25:0/17:0/0:0) + Anteisoheneicosanoyl-CoA => TG(a-25:0/17:0/a-21:0) + Coenzyme A
DG(a-25:0/17:0/0:0) + Isododecanoyl-CoA => TG(a-25:0/17:0/i-12:0) + Coenzyme A
DG(a-25:0/17:0/0:0) + Isotridecanoyl-CoA => TG(a-25:0/17:0/i-13:0) + Coenzyme A
DG(a-25:0/17:0/0:0) + Isotetradecanoyl-CoA => TG(a-25:0/17:0/i-14:0) + Coenzyme A
DG(a-25:0/17:0/0:0) + Isopentadecanoyl-CoA => TG(a-25:0/17:0/i-15:0) + Coenzyme A
DG(a-25:0/17:0/0:0) + Isohexadecanoyl-CoA => TG(a-25:0/17:0/i-16:0) + Coenzyme A
DG(a-25:0/17:0/0:0) + Isoheptadecanoyl-CoA => TG(a-25:0/17:0/i-17:0) + Coenzyme A
DG(a-25:0/17:0/0:0) + Isooctadecanoyl-CoA => TG(a-25:0/17:0/i-18:0) + Coenzyme A
DG(a-25:0/17:0/0:0) + Isononadecanoyl-CoA => TG(a-25:0/17:0/i-19:0) + Coenzyme A
DG(a-25:0/17:0/0:0) + Isoeicosanoyl-CoA => TG(a-25:0/17:0/i-20:0) + Coenzyme A
DG(a-25:0/17:0/0:0) + Isoheneicosanoyl-CoA => TG(a-25:0/17:0/i-21:0) + Coenzyme A
DG(a-25:0/17:0/0:0) + Isodocosanoyl-CoA => TG(a-25:0/17:0/i-22:0) + Coenzyme A
DG(a-25:0/17:0/0:0) + Isotetracosanoyl-CoA => TG(a-25:0/17:0/i-24:0) + Coenzyme A
DG(a-25:0/18:0/0:0) + Decanoyl-CoA => TG(a-25:0/18:0/10:0) + Coenzyme A
DG(a-25:0/18:0/0:0) + Lauroyl-CoA => TG(a-25:0/18:0/12:0) + Coenzyme A
DG(a-25:0/18:0/0:0) + Tridecanoyl-CoA => TG(a-25:0/18:0/13:0) + Coenzyme A
DG(a-25:0/18:0/0:0) + Tetradecanoyl-CoA  => TG(a-25:0/18:0/14:0) + Coenzyme A
DG(a-25:0/18:0/0:0) + Pentadecanoyl-CoA => TG(a-25:0/18:0/15:0) + Coenzyme A
DG(a-25:0/18:0/0:0) + Palmityl-CoA => TG(a-25:0/18:0/16:0) + Coenzyme A
DG(a-25:0/18:0/0:0) + Heptadecanoyl-CoA => TG(a-25:0/18:0/17:0) + Coenzyme A
DG(a-25:0/18:0/0:0) + Stearoyl-CoA => TG(a-25:0/18:0/18:0) + Coenzyme A
DG(a-25:0/18:0/0:0) + Nonadecanoyl-CoA => TG(a-25:0/18:0/19:0) + Coenzyme A
DG(a-25:0/18:0/0:0) + Eicosanoyl-CoA => TG(a-25:0/18:0/20:0) + Coenzyme A
DG(a-25:0/18:0/0:0) + Heneicosanoyl-CoA => TG(a-25:0/18:0/21:0) + Coenzyme A
DG(a-25:0/18:0/0:0) + Docosanoyl-CoA => TG(a-25:0/18:0/22:0) + Coenzyme A
DG(a-25:0/18:0/0:0) + Octanoyl-CoA => TG(a-25:0/18:0/8:0) + Coenzyme A
DG(a-25:0/18:0/0:0) + Anteisotridecanoyl-CoA => TG(a-25:0/18:0/a-13:0) + Coenzyme A
DG(a-25:0/18:0/0:0) + Anteisopentadecanoyl-CoA => TG(a-25:0/18:0/a-15:0) + Coenzyme A
DG(a-25:0/18:0/0:0) + Anteisoheptadecanoyl-CoA => TG(a-25:0/18:0/a-17:0) + Coenzyme A
DG(a-25:0/18:0/0:0) + Anteisoheneicosanoyl-CoA => TG(a-25:0/18:0/a-21:0) + Coenzyme A
DG(a-25:0/18:0/0:0) + Isododecanoyl-CoA => TG(a-25:0/18:0/i-12:0) + Coenzyme A
DG(a-25:0/18:0/0:0) + Isotridecanoyl-CoA => TG(a-25:0/18:0/i-13:0) + Coenzyme A
DG(a-25:0/18:0/0:0) + Isotetradecanoyl-CoA => TG(a-25:0/18:0/i-14:0) + Coenzyme A
DG(a-25:0/18:0/0:0) + Isopentadecanoyl-CoA => TG(a-25:0/18:0/i-15:0) + Coenzyme A
DG(a-25:0/18:0/0:0) + Isohexadecanoyl-CoA => TG(a-25:0/18:0/i-16:0) + Coenzyme A
DG(a-25:0/18:0/0:0) + Isoheptadecanoyl-CoA => TG(a-25:0/18:0/i-17:0) + Coenzyme A
DG(a-25:0/18:0/0:0) + Isooctadecanoyl-CoA => TG(a-25:0/18:0/i-18:0) + Coenzyme A
DG(a-25:0/18:0/0:0) + Isononadecanoyl-CoA => TG(a-25:0/18:0/i-19:0) + Coenzyme A
DG(a-25:0/18:0/0:0) + Isoeicosanoyl-CoA => TG(a-25:0/18:0/i-20:0) + Coenzyme A
DG(a-25:0/18:0/0:0) + Isoheneicosanoyl-CoA => TG(a-25:0/18:0/i-21:0) + Coenzyme A
DG(a-25:0/18:0/0:0) + Isodocosanoyl-CoA => TG(a-25:0/18:0/i-22:0) + Coenzyme A
DG(a-25:0/18:0/0:0) + Isotetracosanoyl-CoA => TG(a-25:0/18:0/i-24:0) + Coenzyme A
DG(a-25:0/19:0/0:0) + Decanoyl-CoA => TG(a-25:0/19:0/10:0) + Coenzyme A
DG(a-25:0/19:0/0:0) + Lauroyl-CoA => TG(a-25:0/19:0/12:0) + Coenzyme A
DG(a-25:0/19:0/0:0) + Tridecanoyl-CoA => TG(a-25:0/19:0/13:0) + Coenzyme A
DG(a-25:0/19:0/0:0) + Tetradecanoyl-CoA  => TG(a-25:0/19:0/14:0) + Coenzyme A
DG(a-25:0/19:0/0:0) + Pentadecanoyl-CoA => TG(a-25:0/19:0/15:0) + Coenzyme A
DG(a-25:0/19:0/0:0) + Palmityl-CoA => TG(a-25:0/19:0/16:0) + Coenzyme A
DG(a-25:0/19:0/0:0) + Heptadecanoyl-CoA => TG(a-25:0/19:0/17:0) + Coenzyme A
DG(a-25:0/19:0/0:0) + Stearoyl-CoA => TG(a-25:0/19:0/18:0) + Coenzyme A
DG(a-25:0/19:0/0:0) + Nonadecanoyl-CoA => TG(a-25:0/19:0/19:0) + Coenzyme A
DG(a-25:0/19:0/0:0) + Eicosanoyl-CoA => TG(a-25:0/19:0/20:0) + Coenzyme A
DG(a-25:0/19:0/0:0) + Heneicosanoyl-CoA => TG(a-25:0/19:0/21:0) + Coenzyme A
DG(a-25:0/19:0/0:0) + Docosanoyl-CoA => TG(a-25:0/19:0/22:0) + Coenzyme A
DG(a-25:0/19:0/0:0) + Octanoyl-CoA => TG(a-25:0/19:0/8:0) + Coenzyme A
DG(a-25:0/19:0/0:0) + Anteisotridecanoyl-CoA => TG(a-25:0/19:0/a-13:0) + Coenzyme A
DG(a-25:0/19:0/0:0) + Anteisopentadecanoyl-CoA => TG(a-25:0/19:0/a-15:0) + Coenzyme A
DG(a-25:0/19:0/0:0) + Anteisoheptadecanoyl-CoA => TG(a-25:0/19:0/a-17:0) + Coenzyme A
DG(a-25:0/19:0/0:0) + Anteisoheneicosanoyl-CoA => TG(a-25:0/19:0/a-21:0) + Coenzyme A
DG(a-25:0/19:0/0:0) + Isododecanoyl-CoA => TG(a-25:0/19:0/i-12:0) + Coenzyme A
DG(a-25:0/19:0/0:0) + Isotridecanoyl-CoA => TG(a-25:0/19:0/i-13:0) + Coenzyme A
DG(a-25:0/19:0/0:0) + Isotetradecanoyl-CoA => TG(a-25:0/19:0/i-14:0) + Coenzyme A
DG(a-25:0/19:0/0:0) + Isopentadecanoyl-CoA => TG(a-25:0/19:0/i-15:0) + Coenzyme A
DG(a-25:0/19:0/0:0) + Isohexadecanoyl-CoA => TG(a-25:0/19:0/i-16:0) + Coenzyme A
DG(a-25:0/19:0/0:0) + Isoheptadecanoyl-CoA => TG(a-25:0/19:0/i-17:0) + Coenzyme A
DG(a-25:0/19:0/0:0) + Isooctadecanoyl-CoA => TG(a-25:0/19:0/i-18:0) + Coenzyme A
DG(a-25:0/19:0/0:0) + Isononadecanoyl-CoA => TG(a-25:0/19:0/i-19:0) + Coenzyme A
DG(a-25:0/19:0/0:0) + Isoeicosanoyl-CoA => TG(a-25:0/19:0/i-20:0) + Coenzyme A
DG(a-25:0/19:0/0:0) + Isoheneicosanoyl-CoA => TG(a-25:0/19:0/i-21:0) + Coenzyme A
DG(a-25:0/19:0/0:0) + Isodocosanoyl-CoA => TG(a-25:0/19:0/i-22:0) + Coenzyme A
DG(a-25:0/19:0/0:0) + Isotetracosanoyl-CoA => TG(a-25:0/19:0/i-24:0) + Coenzyme A
DG(a-25:0/20:0/0:0) + Decanoyl-CoA => TG(a-25:0/20:0/10:0) + Coenzyme A
DG(a-25:0/20:0/0:0) + Lauroyl-CoA => TG(a-25:0/20:0/12:0) + Coenzyme A
DG(a-25:0/20:0/0:0) + Tridecanoyl-CoA => TG(a-25:0/20:0/13:0) + Coenzyme A
DG(a-25:0/20:0/0:0) + Tetradecanoyl-CoA  => TG(a-25:0/20:0/14:0) + Coenzyme A
DG(a-25:0/20:0/0:0) + Pentadecanoyl-CoA => TG(a-25:0/20:0/15:0) + Coenzyme A
DG(a-25:0/20:0/0:0) + Palmityl-CoA => TG(a-25:0/20:0/16:0) + Coenzyme A
DG(a-25:0/20:0/0:0) + Heptadecanoyl-CoA => TG(a-25:0/20:0/17:0) + Coenzyme A
DG(a-25:0/20:0/0:0) + Stearoyl-CoA => TG(a-25:0/20:0/18:0) + Coenzyme A
DG(a-25:0/20:0/0:0) + Nonadecanoyl-CoA => TG(a-25:0/20:0/19:0) + Coenzyme A
DG(a-25:0/20:0/0:0) + Eicosanoyl-CoA => TG(a-25:0/20:0/20:0) + Coenzyme A
DG(a-25:0/20:0/0:0) + Heneicosanoyl-CoA => TG(a-25:0/20:0/21:0) + Coenzyme A
DG(a-25:0/20:0/0:0) + Docosanoyl-CoA => TG(a-25:0/20:0/22:0) + Coenzyme A
DG(a-25:0/20:0/0:0) + Octanoyl-CoA => TG(a-25:0/20:0/8:0) + Coenzyme A
DG(a-25:0/20:0/0:0) + Anteisotridecanoyl-CoA => TG(a-25:0/20:0/a-13:0) + Coenzyme A
DG(a-25:0/20:0/0:0) + Anteisopentadecanoyl-CoA => TG(a-25:0/20:0/a-15:0) + Coenzyme A
DG(a-25:0/20:0/0:0) + Anteisoheptadecanoyl-CoA => TG(a-25:0/20:0/a-17:0) + Coenzyme A
DG(a-25:0/20:0/0:0) + Anteisoheneicosanoyl-CoA => TG(a-25:0/20:0/a-21:0) + Coenzyme A
DG(a-25:0/20:0/0:0) + Isododecanoyl-CoA => TG(a-25:0/20:0/i-12:0) + Coenzyme A
DG(a-25:0/20:0/0:0) + Isotridecanoyl-CoA => TG(a-25:0/20:0/i-13:0) + Coenzyme A
DG(a-25:0/20:0/0:0) + Isotetradecanoyl-CoA => TG(a-25:0/20:0/i-14:0) + Coenzyme A
DG(a-25:0/20:0/0:0) + Isopentadecanoyl-CoA => TG(a-25:0/20:0/i-15:0) + Coenzyme A
DG(a-25:0/20:0/0:0) + Isohexadecanoyl-CoA => TG(a-25:0/20:0/i-16:0) + Coenzyme A
DG(a-25:0/20:0/0:0) + Isoheptadecanoyl-CoA => TG(a-25:0/20:0/i-17:0) + Coenzyme A
DG(a-25:0/20:0/0:0) + Isooctadecanoyl-CoA => TG(a-25:0/20:0/i-18:0) + Coenzyme A
DG(a-25:0/20:0/0:0) + Isononadecanoyl-CoA => TG(a-25:0/20:0/i-19:0) + Coenzyme A
DG(a-25:0/20:0/0:0) + Isoeicosanoyl-CoA => TG(a-25:0/20:0/i-20:0) + Coenzyme A
DG(a-25:0/20:0/0:0) + Isoheneicosanoyl-CoA => TG(a-25:0/20:0/i-21:0) + Coenzyme A
DG(a-25:0/20:0/0:0) + Isodocosanoyl-CoA => TG(a-25:0/20:0/i-22:0) + Coenzyme A
DG(a-25:0/20:0/0:0) + Isotetracosanoyl-CoA => TG(a-25:0/20:0/i-24:0) + Coenzyme A
DG(a-25:0/21:0/0:0) + Decanoyl-CoA => TG(a-25:0/21:0/10:0) + Coenzyme A
DG(a-25:0/21:0/0:0) + Lauroyl-CoA => TG(a-25:0/21:0/12:0) + Coenzyme A
DG(a-25:0/21:0/0:0) + Tridecanoyl-CoA => TG(a-25:0/21:0/13:0) + Coenzyme A
DG(a-25:0/21:0/0:0) + Tetradecanoyl-CoA  => TG(a-25:0/21:0/14:0) + Coenzyme A
DG(a-25:0/21:0/0:0) + Pentadecanoyl-CoA => TG(a-25:0/21:0/15:0) + Coenzyme A
DG(a-25:0/21:0/0:0) + Palmityl-CoA => TG(a-25:0/21:0/16:0) + Coenzyme A
DG(a-25:0/21:0/0:0) + Heptadecanoyl-CoA => TG(a-25:0/21:0/17:0) + Coenzyme A
DG(a-25:0/21:0/0:0) + Stearoyl-CoA => TG(a-25:0/21:0/18:0) + Coenzyme A
DG(a-25:0/21:0/0:0) + Nonadecanoyl-CoA => TG(a-25:0/21:0/19:0) + Coenzyme A
DG(a-25:0/21:0/0:0) + Eicosanoyl-CoA => TG(a-25:0/21:0/20:0) + Coenzyme A
DG(a-25:0/21:0/0:0) + Heneicosanoyl-CoA => TG(a-25:0/21:0/21:0) + Coenzyme A
DG(a-25:0/21:0/0:0) + Docosanoyl-CoA => TG(a-25:0/21:0/22:0) + Coenzyme A
DG(a-25:0/21:0/0:0) + Octanoyl-CoA => TG(a-25:0/21:0/8:0) + Coenzyme A
DG(a-25:0/21:0/0:0) + Anteisotridecanoyl-CoA => TG(a-25:0/21:0/a-13:0) + Coenzyme A
DG(a-25:0/21:0/0:0) + Anteisopentadecanoyl-CoA => TG(a-25:0/21:0/a-15:0) + Coenzyme A
DG(a-25:0/21:0/0:0) + Anteisoheptadecanoyl-CoA => TG(a-25:0/21:0/a-17:0) + Coenzyme A
DG(a-25:0/21:0/0:0) + Anteisoheneicosanoyl-CoA => TG(a-25:0/21:0/a-21:0) + Coenzyme A
DG(a-25:0/21:0/0:0) + Isododecanoyl-CoA => TG(a-25:0/21:0/i-12:0) + Coenzyme A
DG(a-25:0/21:0/0:0) + Isotridecanoyl-CoA => TG(a-25:0/21:0/i-13:0) + Coenzyme A
DG(a-25:0/21:0/0:0) + Isotetradecanoyl-CoA => TG(a-25:0/21:0/i-14:0) + Coenzyme A
DG(a-25:0/21:0/0:0) + Isopentadecanoyl-CoA => TG(a-25:0/21:0/i-15:0) + Coenzyme A
DG(a-25:0/21:0/0:0) + Isohexadecanoyl-CoA => TG(a-25:0/21:0/i-16:0) + Coenzyme A
DG(a-25:0/21:0/0:0) + Isoheptadecanoyl-CoA => TG(a-25:0/21:0/i-17:0) + Coenzyme A
DG(a-25:0/21:0/0:0) + Isooctadecanoyl-CoA => TG(a-25:0/21:0/i-18:0) + Coenzyme A
DG(a-25:0/21:0/0:0) + Isononadecanoyl-CoA => TG(a-25:0/21:0/i-19:0) + Coenzyme A
DG(a-25:0/21:0/0:0) + Isoeicosanoyl-CoA => TG(a-25:0/21:0/i-20:0) + Coenzyme A
DG(a-25:0/21:0/0:0) + Isoheneicosanoyl-CoA => TG(a-25:0/21:0/i-21:0) + Coenzyme A
DG(a-25:0/21:0/0:0) + Isodocosanoyl-CoA => TG(a-25:0/21:0/i-22:0) + Coenzyme A
DG(a-25:0/21:0/0:0) + Isotetracosanoyl-CoA => TG(a-25:0/21:0/i-24:0) + Coenzyme A
DG(a-25:0/22:0/0:0) + Decanoyl-CoA => TG(a-25:0/22:0/10:0) + Coenzyme A
DG(a-25:0/22:0/0:0) + Lauroyl-CoA => TG(a-25:0/22:0/12:0) + Coenzyme A
DG(a-25:0/22:0/0:0) + Tridecanoyl-CoA => TG(a-25:0/22:0/13:0) + Coenzyme A
DG(a-25:0/22:0/0:0) + Tetradecanoyl-CoA  => TG(a-25:0/22:0/14:0) + Coenzyme A
DG(a-25:0/22:0/0:0) + Pentadecanoyl-CoA => TG(a-25:0/22:0/15:0) + Coenzyme A
DG(a-25:0/22:0/0:0) + Palmityl-CoA => TG(a-25:0/22:0/16:0) + Coenzyme A
DG(a-25:0/22:0/0:0) + Heptadecanoyl-CoA => TG(a-25:0/22:0/17:0) + Coenzyme A
DG(a-25:0/22:0/0:0) + Stearoyl-CoA => TG(a-25:0/22:0/18:0) + Coenzyme A
DG(a-25:0/22:0/0:0) + Nonadecanoyl-CoA => TG(a-25:0/22:0/19:0) + Coenzyme A
DG(a-25:0/22:0/0:0) + Eicosanoyl-CoA => TG(a-25:0/22:0/20:0) + Coenzyme A
DG(a-25:0/22:0/0:0) + Heneicosanoyl-CoA => TG(a-25:0/22:0/21:0) + Coenzyme A
DG(a-25:0/22:0/0:0) + Docosanoyl-CoA => TG(a-25:0/22:0/22:0) + Coenzyme A
DG(a-25:0/22:0/0:0) + Octanoyl-CoA => TG(a-25:0/22:0/8:0) + Coenzyme A
DG(a-25:0/22:0/0:0) + Anteisotridecanoyl-CoA => TG(a-25:0/22:0/a-13:0) + Coenzyme A
DG(a-25:0/22:0/0:0) + Anteisopentadecanoyl-CoA => TG(a-25:0/22:0/a-15:0) + Coenzyme A
DG(a-25:0/22:0/0:0) + Anteisoheptadecanoyl-CoA => TG(a-25:0/22:0/a-17:0) + Coenzyme A
DG(a-25:0/22:0/0:0) + Anteisoheneicosanoyl-CoA => TG(a-25:0/22:0/a-21:0) + Coenzyme A
DG(a-25:0/22:0/0:0) + Isododecanoyl-CoA => TG(a-25:0/22:0/i-12:0) + Coenzyme A
DG(a-25:0/22:0/0:0) + Isotridecanoyl-CoA => TG(a-25:0/22:0/i-13:0) + Coenzyme A
DG(a-25:0/22:0/0:0) + Isotetradecanoyl-CoA => TG(a-25:0/22:0/i-14:0) + Coenzyme A
DG(a-25:0/22:0/0:0) + Isopentadecanoyl-CoA => TG(a-25:0/22:0/i-15:0) + Coenzyme A
DG(a-25:0/22:0/0:0) + Isohexadecanoyl-CoA => TG(a-25:0/22:0/i-16:0) + Coenzyme A
DG(a-25:0/22:0/0:0) + Isoheptadecanoyl-CoA => TG(a-25:0/22:0/i-17:0) + Coenzyme A
DG(a-25:0/22:0/0:0) + Isooctadecanoyl-CoA => TG(a-25:0/22:0/i-18:0) + Coenzyme A
DG(a-25:0/22:0/0:0) + Isononadecanoyl-CoA => TG(a-25:0/22:0/i-19:0) + Coenzyme A
DG(a-25:0/22:0/0:0) + Isoeicosanoyl-CoA => TG(a-25:0/22:0/i-20:0) + Coenzyme A
DG(a-25:0/22:0/0:0) + Isoheneicosanoyl-CoA => TG(a-25:0/22:0/i-21:0) + Coenzyme A
DG(a-25:0/22:0/0:0) + Isodocosanoyl-CoA => TG(a-25:0/22:0/i-22:0) + Coenzyme A
DG(a-25:0/22:0/0:0) + Isotetracosanoyl-CoA => TG(a-25:0/22:0/i-24:0) + Coenzyme A
DG(a-25:0/8:0/0:0) + Decanoyl-CoA => TG(a-25:0/8:0/10:0) + Coenzyme A
DG(a-25:0/8:0/0:0) + Lauroyl-CoA => TG(a-25:0/8:0/12:0) + Coenzyme A
DG(a-25:0/8:0/0:0) + Tridecanoyl-CoA => TG(a-25:0/8:0/13:0) + Coenzyme A
DG(a-25:0/8:0/0:0) + Tetradecanoyl-CoA  => TG(a-25:0/8:0/14:0) + Coenzyme A
DG(a-25:0/8:0/0:0) + Pentadecanoyl-CoA => TG(a-25:0/8:0/15:0) + Coenzyme A
DG(a-25:0/8:0/0:0) + Palmityl-CoA => TG(a-25:0/8:0/16:0) + Coenzyme A
DG(a-25:0/8:0/0:0) + Heptadecanoyl-CoA => TG(a-25:0/8:0/17:0) + Coenzyme A
DG(a-25:0/8:0/0:0) + Stearoyl-CoA => TG(a-25:0/8:0/18:0) + Coenzyme A
DG(a-25:0/8:0/0:0) + Nonadecanoyl-CoA => TG(a-25:0/8:0/19:0) + Coenzyme A
DG(a-25:0/8:0/0:0) + Eicosanoyl-CoA => TG(a-25:0/8:0/20:0) + Coenzyme A
DG(a-25:0/8:0/0:0) + Heneicosanoyl-CoA => TG(a-25:0/8:0/21:0) + Coenzyme A
DG(a-25:0/8:0/0:0) + Docosanoyl-CoA => TG(a-25:0/8:0/22:0) + Coenzyme A
DG(a-25:0/8:0/0:0) + Octanoyl-CoA => TG(a-25:0/8:0/8:0) + Coenzyme A
DG(a-25:0/8:0/0:0) + Anteisotridecanoyl-CoA => TG(a-25:0/8:0/a-13:0) + Coenzyme A
DG(a-25:0/8:0/0:0) + Anteisopentadecanoyl-CoA => TG(a-25:0/8:0/a-15:0) + Coenzyme A
DG(a-25:0/8:0/0:0) + Anteisoheptadecanoyl-CoA => TG(a-25:0/8:0/a-17:0) + Coenzyme A
DG(a-25:0/8:0/0:0) + Anteisoheneicosanoyl-CoA => TG(a-25:0/8:0/a-21:0) + Coenzyme A
DG(a-25:0/8:0/0:0) + Isododecanoyl-CoA => TG(a-25:0/8:0/i-12:0) + Coenzyme A
DG(a-25:0/8:0/0:0) + Isotridecanoyl-CoA => TG(a-25:0/8:0/i-13:0) + Coenzyme A
DG(a-25:0/8:0/0:0) + Isotetradecanoyl-CoA => TG(a-25:0/8:0/i-14:0) + Coenzyme A
DG(a-25:0/8:0/0:0) + Isopentadecanoyl-CoA => TG(a-25:0/8:0/i-15:0) + Coenzyme A
DG(a-25:0/8:0/0:0) + Isohexadecanoyl-CoA => TG(a-25:0/8:0/i-16:0) + Coenzyme A
DG(a-25:0/8:0/0:0) + Isoheptadecanoyl-CoA => TG(a-25:0/8:0/i-17:0) + Coenzyme A
DG(a-25:0/8:0/0:0) + Isooctadecanoyl-CoA => TG(a-25:0/8:0/i-18:0) + Coenzyme A
DG(a-25:0/8:0/0:0) + Isononadecanoyl-CoA => TG(a-25:0/8:0/i-19:0) + Coenzyme A
DG(a-25:0/8:0/0:0) + Isoeicosanoyl-CoA => TG(a-25:0/8:0/i-20:0) + Coenzyme A
DG(a-25:0/8:0/0:0) + Isoheneicosanoyl-CoA => TG(a-25:0/8:0/i-21:0) + Coenzyme A
DG(a-25:0/8:0/0:0) + Isodocosanoyl-CoA => TG(a-25:0/8:0/i-22:0) + Coenzyme A
DG(a-25:0/8:0/0:0) + Isotetracosanoyl-CoA => TG(a-25:0/8:0/i-24:0) + Coenzyme A
DG(a-25:0/a-13:0/0:0) + Decanoyl-CoA => TG(a-25:0/a-13:0/10:0) + Coenzyme A
DG(a-25:0/a-13:0/0:0) + Lauroyl-CoA => TG(a-25:0/a-13:0/12:0) + Coenzyme A
DG(a-25:0/a-13:0/0:0) + Tridecanoyl-CoA => TG(a-25:0/a-13:0/13:0) + Coenzyme A
DG(a-25:0/a-13:0/0:0) + Tetradecanoyl-CoA  => TG(a-25:0/a-13:0/14:0) + Coenzyme A
DG(a-25:0/a-13:0/0:0) + Pentadecanoyl-CoA => TG(a-25:0/a-13:0/15:0) + Coenzyme A
DG(a-25:0/a-13:0/0:0) + Palmityl-CoA => TG(a-25:0/a-13:0/16:0) + Coenzyme A
DG(a-25:0/a-13:0/0:0) + Heptadecanoyl-CoA => TG(a-25:0/a-13:0/17:0) + Coenzyme A
DG(a-25:0/a-13:0/0:0) + Stearoyl-CoA => TG(a-25:0/a-13:0/18:0) + Coenzyme A
DG(a-25:0/a-13:0/0:0) + Nonadecanoyl-CoA => TG(a-25:0/a-13:0/19:0) + Coenzyme A
DG(a-25:0/a-13:0/0:0) + Eicosanoyl-CoA => TG(a-25:0/a-13:0/20:0) + Coenzyme A
DG(a-25:0/a-13:0/0:0) + Heneicosanoyl-CoA => TG(a-25:0/a-13:0/21:0) + Coenzyme A
DG(a-25:0/a-13:0/0:0) + Docosanoyl-CoA => TG(a-25:0/a-13:0/22:0) + Coenzyme A
DG(a-25:0/a-13:0/0:0) + Octanoyl-CoA => TG(a-25:0/a-13:0/8:0) + Coenzyme A
DG(a-25:0/a-13:0/0:0) + Anteisotridecanoyl-CoA => TG(a-25:0/a-13:0/a-13:0) + Coenzyme A
DG(a-25:0/a-13:0/0:0) + Anteisopentadecanoyl-CoA => TG(a-25:0/a-13:0/a-15:0) + Coenzyme A
DG(a-25:0/a-13:0/0:0) + Anteisoheptadecanoyl-CoA => TG(a-25:0/a-13:0/a-17:0) + Coenzyme A
DG(a-25:0/a-13:0/0:0) + Anteisoheneicosanoyl-CoA => TG(a-25:0/a-13:0/a-21:0) + Coenzyme A
DG(a-25:0/a-13:0/0:0) + Isododecanoyl-CoA => TG(a-25:0/a-13:0/i-12:0) + Coenzyme A
DG(a-25:0/a-13:0/0:0) + Isotridecanoyl-CoA => TG(a-25:0/a-13:0/i-13:0) + Coenzyme A
DG(a-25:0/a-13:0/0:0) + Isotetradecanoyl-CoA => TG(a-25:0/a-13:0/i-14:0) + Coenzyme A
DG(a-25:0/a-13:0/0:0) + Isopentadecanoyl-CoA => TG(a-25:0/a-13:0/i-15:0) + Coenzyme A
DG(a-25:0/a-13:0/0:0) + Isohexadecanoyl-CoA => TG(a-25:0/a-13:0/i-16:0) + Coenzyme A
DG(a-25:0/a-13:0/0:0) + Isoheptadecanoyl-CoA => TG(a-25:0/a-13:0/i-17:0) + Coenzyme A
DG(a-25:0/a-13:0/0:0) + Isooctadecanoyl-CoA => TG(a-25:0/a-13:0/i-18:0) + Coenzyme A
DG(a-25:0/a-13:0/0:0) + Isononadecanoyl-CoA => TG(a-25:0/a-13:0/i-19:0) + Coenzyme A
DG(a-25:0/a-13:0/0:0) + Isoeicosanoyl-CoA => TG(a-25:0/a-13:0/i-20:0) + Coenzyme A
DG(a-25:0/a-13:0/0:0) + Isoheneicosanoyl-CoA => TG(a-25:0/a-13:0/i-21:0) + Coenzyme A
DG(a-25:0/a-13:0/0:0) + Isodocosanoyl-CoA => TG(a-25:0/a-13:0/i-22:0) + Coenzyme A
DG(a-25:0/a-13:0/0:0) + Isotetracosanoyl-CoA => TG(a-25:0/a-13:0/i-24:0) + Coenzyme A
DG(a-25:0/a-15:0/0:0) + Decanoyl-CoA => TG(a-25:0/a-15:0/10:0) + Coenzyme A
DG(a-25:0/a-15:0/0:0) + Lauroyl-CoA => TG(a-25:0/a-15:0/12:0) + Coenzyme A
DG(a-25:0/a-15:0/0:0) + Tridecanoyl-CoA => TG(a-25:0/a-15:0/13:0) + Coenzyme A
DG(a-25:0/a-15:0/0:0) + Tetradecanoyl-CoA  => TG(a-25:0/a-15:0/14:0) + Coenzyme A
DG(a-25:0/a-15:0/0:0) + Pentadecanoyl-CoA => TG(a-25:0/a-15:0/15:0) + Coenzyme A
DG(a-25:0/a-15:0/0:0) + Palmityl-CoA => TG(a-25:0/a-15:0/16:0) + Coenzyme A
DG(a-25:0/a-15:0/0:0) + Heptadecanoyl-CoA => TG(a-25:0/a-15:0/17:0) + Coenzyme A
DG(a-25:0/a-15:0/0:0) + Stearoyl-CoA => TG(a-25:0/a-15:0/18:0) + Coenzyme A
DG(a-25:0/a-15:0/0:0) + Nonadecanoyl-CoA => TG(a-25:0/a-15:0/19:0) + Coenzyme A
DG(a-25:0/a-15:0/0:0) + Eicosanoyl-CoA => TG(a-25:0/a-15:0/20:0) + Coenzyme A
DG(a-25:0/a-15:0/0:0) + Heneicosanoyl-CoA => TG(a-25:0/a-15:0/21:0) + Coenzyme A
DG(a-25:0/a-15:0/0:0) + Docosanoyl-CoA => TG(a-25:0/a-15:0/22:0) + Coenzyme A
DG(a-25:0/a-15:0/0:0) + Octanoyl-CoA => TG(a-25:0/a-15:0/8:0) + Coenzyme A
DG(a-25:0/a-15:0/0:0) + Anteisotridecanoyl-CoA => TG(a-25:0/a-15:0/a-13:0) + Coenzyme A
DG(a-25:0/a-15:0/0:0) + Anteisopentadecanoyl-CoA => TG(a-25:0/a-15:0/a-15:0) + Coenzyme A
DG(a-25:0/a-15:0/0:0) + Anteisoheptadecanoyl-CoA => TG(a-25:0/a-15:0/a-17:0) + Coenzyme A
DG(a-25:0/a-15:0/0:0) + Anteisoheneicosanoyl-CoA => TG(a-25:0/a-15:0/a-21:0) + Coenzyme A
DG(a-25:0/a-15:0/0:0) + Isododecanoyl-CoA => TG(a-25:0/a-15:0/i-12:0) + Coenzyme A
DG(a-25:0/a-15:0/0:0) + Isotridecanoyl-CoA => TG(a-25:0/a-15:0/i-13:0) + Coenzyme A
DG(a-25:0/a-15:0/0:0) + Isotetradecanoyl-CoA => TG(a-25:0/a-15:0/i-14:0) + Coenzyme A
DG(a-25:0/a-15:0/0:0) + Isopentadecanoyl-CoA => TG(a-25:0/a-15:0/i-15:0) + Coenzyme A
DG(a-25:0/a-15:0/0:0) + Isohexadecanoyl-CoA => TG(a-25:0/a-15:0/i-16:0) + Coenzyme A
DG(a-25:0/a-15:0/0:0) + Isoheptadecanoyl-CoA => TG(a-25:0/a-15:0/i-17:0) + Coenzyme A
DG(a-25:0/a-15:0/0:0) + Isooctadecanoyl-CoA => TG(a-25:0/a-15:0/i-18:0) + Coenzyme A
DG(a-25:0/a-15:0/0:0) + Isononadecanoyl-CoA => TG(a-25:0/a-15:0/i-19:0) + Coenzyme A
DG(a-25:0/a-15:0/0:0) + Isoeicosanoyl-CoA => TG(a-25:0/a-15:0/i-20:0) + Coenzyme A
DG(a-25:0/a-15:0/0:0) + Isoheneicosanoyl-CoA => TG(a-25:0/a-15:0/i-21:0) + Coenzyme A
DG(a-25:0/a-15:0/0:0) + Isodocosanoyl-CoA => TG(a-25:0/a-15:0/i-22:0) + Coenzyme A
DG(a-25:0/a-15:0/0:0) + Isotetracosanoyl-CoA => TG(a-25:0/a-15:0/i-24:0) + Coenzyme A
DG(a-25:0/a-17:0/0:0) + Decanoyl-CoA => TG(a-25:0/a-17:0/10:0) + Coenzyme A
DG(a-25:0/a-17:0/0:0) + Lauroyl-CoA => TG(a-25:0/a-17:0/12:0) + Coenzyme A
DG(a-25:0/a-17:0/0:0) + Tridecanoyl-CoA => TG(a-25:0/a-17:0/13:0) + Coenzyme A
DG(a-25:0/a-17:0/0:0) + Tetradecanoyl-CoA  => TG(a-25:0/a-17:0/14:0) + Coenzyme A
DG(a-25:0/a-17:0/0:0) + Pentadecanoyl-CoA => TG(a-25:0/a-17:0/15:0) + Coenzyme A
DG(a-25:0/a-17:0/0:0) + Palmityl-CoA => TG(a-25:0/a-17:0/16:0) + Coenzyme A
DG(a-25:0/a-17:0/0:0) + Heptadecanoyl-CoA => TG(a-25:0/a-17:0/17:0) + Coenzyme A
DG(a-25:0/a-17:0/0:0) + Stearoyl-CoA => TG(a-25:0/a-17:0/18:0) + Coenzyme A
DG(a-25:0/a-17:0/0:0) + Nonadecanoyl-CoA => TG(a-25:0/a-17:0/19:0) + Coenzyme A
DG(a-25:0/a-17:0/0:0) + Eicosanoyl-CoA => TG(a-25:0/a-17:0/20:0) + Coenzyme A
DG(a-25:0/a-17:0/0:0) + Heneicosanoyl-CoA => TG(a-25:0/a-17:0/21:0) + Coenzyme A
DG(a-25:0/a-17:0/0:0) + Docosanoyl-CoA => TG(a-25:0/a-17:0/22:0) + Coenzyme A
DG(a-25:0/a-17:0/0:0) + Octanoyl-CoA => TG(a-25:0/a-17:0/8:0) + Coenzyme A
DG(a-25:0/a-17:0/0:0) + Anteisotridecanoyl-CoA => TG(a-25:0/a-17:0/a-13:0) + Coenzyme A
DG(a-25:0/a-17:0/0:0) + Anteisopentadecanoyl-CoA => TG(a-25:0/a-17:0/a-15:0) + Coenzyme A
DG(a-25:0/a-17:0/0:0) + Anteisoheptadecanoyl-CoA => TG(a-25:0/a-17:0/a-17:0) + Coenzyme A
DG(a-25:0/a-17:0/0:0) + Anteisoheneicosanoyl-CoA => TG(a-25:0/a-17:0/a-21:0) + Coenzyme A
DG(a-25:0/a-17:0/0:0) + Isododecanoyl-CoA => TG(a-25:0/a-17:0/i-12:0) + Coenzyme A
DG(a-25:0/a-17:0/0:0) + Isotridecanoyl-CoA => TG(a-25:0/a-17:0/i-13:0) + Coenzyme A
DG(a-25:0/a-17:0/0:0) + Isotetradecanoyl-CoA => TG(a-25:0/a-17:0/i-14:0) + Coenzyme A
DG(a-25:0/a-17:0/0:0) + Isopentadecanoyl-CoA => TG(a-25:0/a-17:0/i-15:0) + Coenzyme A
DG(a-25:0/a-17:0/0:0) + Isohexadecanoyl-CoA => TG(a-25:0/a-17:0/i-16:0) + Coenzyme A
DG(a-25:0/a-17:0/0:0) + Isoheptadecanoyl-CoA => TG(a-25:0/a-17:0/i-17:0) + Coenzyme A
DG(a-25:0/a-17:0/0:0) + Isooctadecanoyl-CoA => TG(a-25:0/a-17:0/i-18:0) + Coenzyme A
DG(a-25:0/a-17:0/0:0) + Isononadecanoyl-CoA => TG(a-25:0/a-17:0/i-19:0) + Coenzyme A
DG(a-25:0/a-17:0/0:0) + Isoeicosanoyl-CoA => TG(a-25:0/a-17:0/i-20:0) + Coenzyme A
DG(a-25:0/a-17:0/0:0) + Isoheneicosanoyl-CoA => TG(a-25:0/a-17:0/i-21:0) + Coenzyme A
DG(a-25:0/a-17:0/0:0) + Isodocosanoyl-CoA => TG(a-25:0/a-17:0/i-22:0) + Coenzyme A
DG(a-25:0/a-17:0/0:0) + Isotetracosanoyl-CoA => TG(a-25:0/a-17:0/i-24:0) + Coenzyme A
DG(a-25:0/a-21:0/0:0) + Decanoyl-CoA => TG(a-25:0/a-21:0/10:0) + Coenzyme A
DG(a-25:0/a-21:0/0:0) + Lauroyl-CoA => TG(a-25:0/a-21:0/12:0) + Coenzyme A
DG(a-25:0/a-21:0/0:0) + Tridecanoyl-CoA => TG(a-25:0/a-21:0/13:0) + Coenzyme A
DG(a-25:0/a-21:0/0:0) + Tetradecanoyl-CoA  => TG(a-25:0/a-21:0/14:0) + Coenzyme A
DG(a-25:0/a-21:0/0:0) + Pentadecanoyl-CoA => TG(a-25:0/a-21:0/15:0) + Coenzyme A
DG(a-25:0/a-21:0/0:0) + Palmityl-CoA => TG(a-25:0/a-21:0/16:0) + Coenzyme A
DG(a-25:0/a-21:0/0:0) + Heptadecanoyl-CoA => TG(a-25:0/a-21:0/17:0) + Coenzyme A
DG(a-25:0/a-21:0/0:0) + Stearoyl-CoA => TG(a-25:0/a-21:0/18:0) + Coenzyme A
DG(a-25:0/a-21:0/0:0) + Nonadecanoyl-CoA => TG(a-25:0/a-21:0/19:0) + Coenzyme A
DG(a-25:0/a-21:0/0:0) + Eicosanoyl-CoA => TG(a-25:0/a-21:0/20:0) + Coenzyme A
DG(a-25:0/a-21:0/0:0) + Heneicosanoyl-CoA => TG(a-25:0/a-21:0/21:0) + Coenzyme A
DG(a-25:0/a-21:0/0:0) + Docosanoyl-CoA => TG(a-25:0/a-21:0/22:0) + Coenzyme A
DG(a-25:0/a-21:0/0:0) + Octanoyl-CoA => TG(a-25:0/a-21:0/8:0) + Coenzyme A
DG(a-25:0/a-21:0/0:0) + Anteisotridecanoyl-CoA => TG(a-25:0/a-21:0/a-13:0) + Coenzyme A
DG(a-25:0/a-21:0/0:0) + Anteisopentadecanoyl-CoA => TG(a-25:0/a-21:0/a-15:0) + Coenzyme A
DG(a-25:0/a-21:0/0:0) + Anteisoheptadecanoyl-CoA => TG(a-25:0/a-21:0/a-17:0) + Coenzyme A
DG(a-25:0/a-21:0/0:0) + Anteisoheneicosanoyl-CoA => TG(a-25:0/a-21:0/a-21:0) + Coenzyme A
DG(a-25:0/a-21:0/0:0) + Isododecanoyl-CoA => TG(a-25:0/a-21:0/i-12:0) + Coenzyme A
DG(a-25:0/a-21:0/0:0) + Isotridecanoyl-CoA => TG(a-25:0/a-21:0/i-13:0) + Coenzyme A
DG(a-25:0/a-21:0/0:0) + Isotetradecanoyl-CoA => TG(a-25:0/a-21:0/i-14:0) + Coenzyme A
DG(a-25:0/a-21:0/0:0) + Isopentadecanoyl-CoA => TG(a-25:0/a-21:0/i-15:0) + Coenzyme A
DG(a-25:0/a-21:0/0:0) + Isohexadecanoyl-CoA => TG(a-25:0/a-21:0/i-16:0) + Coenzyme A